# Cardiolipin Biosynthesis CL(22:5(4Z,7Z,10Z,13Z,16Z)/22:5(7Z,10Z,13Z,16Z,19Z)/22:5(7Z,10Z,13Z,16Z,19Z)/22:5(4Z,7Z,10Z,13Z,16Z)) (SMP0072424, PW073440)

Organism: Mus musculus
Category: Metabolic

## Description
Cardiolipin (CL) is an important component of the inner mitochondrial membrane where it constitutes about 20% of the total lipid composition. It is essential for the optimal function of numerous enzymes that are involved in mitochondrial energy metabolism (Wikipedia). Cardiolipin biosynthesis occurs mainly in the mitochondria, but there also exists an alternative synthesis route for CDP-diacylglycerol that takes place in the endoplasmic reticulum. This second route may supplement this pathway. All membrane-localized enzymes are coloured dark green in the image. First, dihydroxyacetone phosphate (or glycerone phosphate) from glycolysis is used by the cytosolic enzyme glycerol-3-phosphate dehydrogenase [NAD(+)] to synthesize sn-glycerol 3-phosphate. Second, the mitochondrial outer membrane enzyme glycerol-3-phosphate acyltransferase esterifies an acyl-group to the sn-1 position of sn-glycerol 3-phosphate to form 1-acyl-sn-glycerol 3-phosphate (lysophosphatidic acid or LPA). Third, the enzyme 1-acyl-sn-glycerol-3-phosphate acyltransferase converts LPA into phosphatidic acid (PA or 1,2-diacyl-sn-glycerol 3-phosphate) by esterifying an acyl-group to the sn-2 position of the glycerol backbone. PA is then transferred to the inner mitochondrial membrane to continue cardiolipin synthesis. Fourth, magnesium-dependent phosphatidate cytidylyltransferase catalyzes the conversion of PA into CDP-diacylglycerol. Fifth, CDP-diacylglycerol--glycerol-3-phosphate 3-phosphatidyltransferase synthesizes phosphatidylglycerophosphate (PGP). Sixth, phosphatidylglycerophosphatase and protein-tyrosine phosphatase dephosphorylates PGP to form phosphatidylglycerol (PG). Last, cardiolipin synthase catalyzes the synthesis of cardiolipin by transferring a phosphatidyl group from a second CDP-diacylglycerol to PG. It requires a divalent metal cation cofactor.

## Reactions and transport
1. NADH + Dihydroxyacetone phosphate + Hydrogen Ion => NAD + Glycerol 3-phosphate; enzyme: Glycerol-3-phosphate dehydrogenase [NAD(+)], cytoplasmic (Gpd1)
2. Osbondoyl-CoA + Glycerol 3-phosphate => Coenzyme A + LPA(22:5(4Z,7Z,10Z,13Z,16Z)/0:0); enzyme: Glycerol-3-phosphate acyltransferase 1, mitochondrial (Gpam)
3. Clupanodonoyl-CoA + LPA(22:5(4Z,7Z,10Z,13Z,16Z)/0:0) => Coenzyme A + PA(22:5(4Z,7Z,10Z,13Z,16Z)/22:5(7Z,10Z,13Z,16Z,19Z)); enzyme: 1-acyl-sn-glycerol-3-phosphate acyltransferase epsilon (Agpat5)
4. Transport: PA(22:5(4Z,7Z,10Z,13Z,16Z)/22:5(7Z,10Z,13Z,16Z,19Z)) [Mitochondrial Outer Membrane] => PA(22:5(4Z,7Z,10Z,13Z,16Z)/22:5(7Z,10Z,13Z,16Z,19Z)) [Mitochondrial Inner Membrane]
5. Cytidine triphosphate + PA(22:5(4Z,7Z,10Z,13Z,16Z)/22:5(7Z,10Z,13Z,16Z,19Z)) => Pyrophosphate + CDP-DG(22:5(4Z,7Z,10Z,13Z,16Z)/22:5(7Z,10Z,13Z,16Z,19Z)); enzyme: Phosphatidate cytidylyltransferase 2 (Cds2); EC 2.7.7.41
6. CDP-DG(22:5(4Z,7Z,10Z,13Z,16Z)/22:5(7Z,10Z,13Z,16Z,19Z)) + Glycerol 3-phosphate => Cytidine monophosphate + PGP(22:5(4Z,7Z,10Z,13Z,16Z)/22:5(7Z,10Z,13Z,16Z,19Z)); enzyme: CDP-diacylglycerol--glycerol-3-phosphate 3-phosphatidyltransferase, mitochondrial (Pgs1); EC 2.7.8.5
7. Water + PGP(22:5(4Z,7Z,10Z,13Z,16Z)/22:5(7Z,10Z,13Z,16Z,19Z)) => Phosphate + PG(22:5(4Z,7Z,10Z,13Z,16Z)/22:5(7Z,10Z,13Z,16Z,19Z)); enzyme: Phosphatidylglycerophosphatase and protein-tyrosine phosphatase 1 (Ptpmt1)
8. CDP-DG(22:5(7Z,10Z,13Z,16Z,19Z)/22:5(4Z,7Z,10Z,13Z,16Z)) + PG(22:5(4Z,7Z,10Z,13Z,16Z)/22:5(7Z,10Z,13Z,16Z,19Z)) => Cytidine monophosphate + CL(22:5(4Z,7Z,10Z,13Z,16Z)/22:5(7Z,10Z,13Z,16Z,19Z)/22:5(7Z,10Z,13Z,16Z,19Z)/22:5(4Z,7Z,10Z,13Z,16Z)); enzyme: Cardiolipin synthase (CMP-forming) (Crls1)

## Linked pathways
Glycolysis via Dihydroxyacetone phosphate

## Proteins
Glycerol-3-phosphate acyltransferase 1, mitochondrial (Gpam, Q61586); Phosphatidylglycerophosphatase and protein-tyrosine phosphatase 1 (Ptpmt1, Q66GT5); CDP-diacylglycerol--glycerol-3-phosphate 3-phosphatidyltransferase, mitochondrial (Pgs1, Q8BHF7); Phosphatidate cytidylyltransferase 2 (Cds2, Q99L43); 1-acyl-sn-glycerol-3-phosphate acyltransferase epsilon (Agpat5, Q9D1E8); Cardiolipin synthase (CMP-forming) (Crls1, Q80ZM8); Glycerol-3-phosphate dehydrogenase [NAD(+)], cytoplasmic (Gpd1, P13707)

## Metabolites
CDP-DG(22:5(4Z,7Z,10Z,13Z,16Z)/22:5(7Z,10Z,13Z,16Z,19Z)); CDP-DG(22:5(7Z,10Z,13Z,16Z,19Z)/22:5(4Z,7Z,10Z,13Z,16Z)); CL(22:5(4Z,7Z,10Z,13Z,16Z)/22:5(7Z,10Z,13Z,16Z,19Z)/22:5(7Z,10Z,13Z,16Z,19Z)/22:5(4Z,7Z,10Z,13Z,16Z)); Clupanodonoyl-CoA; Coenzyme A; Cytidine monophosphate; Cytidine triphosphate; Dihydroxyacetone phosphate; Glycerol 3-phosphate; Hydrogen Ion; LPA(22:5(4Z,7Z,10Z,13Z,16Z)/0:0); NAD; NADH; Osbondoyl-CoA; PA(22:5(4Z,7Z,10Z,13Z,16Z)/22:5(7Z,10Z,13Z,16Z,19Z)); PG(22:5(4Z,7Z,10Z,13Z,16Z)/22:5(7Z,10Z,13Z,16Z,19Z)); PGP(22:5(4Z,7Z,10Z,13Z,16Z)/22:5(7Z,10Z,13Z,16Z,19Z)); Phosphate; Pyrophosphate; Water